Cardiolipin Biosynthesis CL(15:0/i-16:0/i-17:0/18:0) (SMP0205292)

Organism: Homo sapiens
Category: Metabolic

Summary:
Cardiolipin (CL) is an important component of the inner mitochondrial membrane where it constitutes about 20% of the total lipid composition. It is essential for the optimal function of numerous enzymes that are involved in mitochondrial energy metabolism (Wikipedia). Cardiolipin biosynthesis occurs mainly in the mitochondria, but there also exists an alternative synthesis route for CDP-diacylglycerol that takes place in the endoplasmic reticulum. This second route may supplement this pathway. All membrane-localized enzymes are coloured dark green in the image. First, dihydroxyacetone phosphate (or glycerone phosphate) from glycolysis is used by the cytosolic enzyme glycerol-3-phosphate dehydrogenase [NAD(+)] to synthesize sn-glycerol 3-phosphate. Second, the mitochondrial outer membrane enzyme glycerol-3-phosphate acyltransferase esterifies an acyl-group to the sn-1 position of sn-glycerol 3-phosphate to form 1-acyl-sn-glycerol 3-phosphate (lysophosphatidic acid or LPA). Third, the enzyme 1-acyl-sn-glycerol-3-phosphate acyltransferase converts LPA into phosphatidic acid (PA or 1,2-diacyl-sn-glycerol 3-phosphate) by esterifying an acyl-group to the sn-2 position of the glycerol backbone. PA is then transferred to the inner mitochondrial membrane to continue cardiolipin synthesis. Fourth, magnesium-dependent phosphatidate cytidylyltransferase catalyzes the conversion of PA into CDP-diacylglycerol. Fifth, CDP-diacylglycerol--glycerol-3-phosphate 3-phosphatidyltransferase synthesizes phosphatidylglycerophosphate (PGP). Sixth, phosphatidylglycerophosphatase and protein-tyrosine phosphatase dephosphorylates PGP to form phosphatidylglycerol (PG). Last, cardiolipin synthase catalyzes the synthesis of cardiolipin by transferring a phosphatidyl group from a second CDP-diacylglycerol to PG. It requires a divalent metal cation cofactor.

References:
PMID 16678169, PMID 21173190, PMID 22409430, PMID 18238778, PMID 24549054, PMID 7772607, PMID 14702039, PMID 17974005